blankName (saracardoso/Metabolic_Models): Transport reactions (part 12 of 21)
Organism: Homo sapiens
4034 reactions and 586 genes.

2019. MAR08121
   hexaglutamyl-folate(DHF) [cytosol] → hexaglutamyl-folate(DHF) [lysosome] Closed in the default model.

2020. MAR08124
   hexaglutamyl-folate(THF) [mitochondria] → hexaglutamyl-folate(THF) [cytosol] Closed in the default model.

2021. MAR08123
   hexaglutamyl-folate(THF) [cytosol] → hexaglutamyl-folate(THF) [lysosome] Closed in the default model.

2022. MAR08126
   heptaglutamyl-folate(DHF) [mitochondria] → heptaglutamyl-folate(DHF) [cytosol]

2023. MAR08125
   heptaglutamyl-folate(DHF) [cytosol] → heptaglutamyl-folate(DHF) [lysosome]

2024. MAR08128
   heptaglutamyl-folate(THF) [mitochondria] → heptaglutamyl-folate(THF) [cytosol]

2025. MAR08127
   heptaglutamyl-folate(THF) [cytosol] → heptaglutamyl-folate(THF) [lysosome]

2026. MAR08356
   acetaldehyde [cytosol] → acetaldehyde [mitochondria] Closed in the default model.

2027. MAR08411
   O2- [cytosol] ⇌ O2- [mitochondria]

2028. MAR08505
   lactaldehyde [cytosol] → lactaldehyde [mitochondria] Closed in the default model.

2029. MAR08510
   (R)-S-lactoylglutathione [cytosol] ⇌ (R)-S-lactoylglutathione [mitochondria]

2030. MAR08562
   indole-3-acetaldehyde [cytosol] → indole-3-acetaldehyde [mitochondria] Closed in the default model.

2031. MAR08614
   cob(II)alamin [cytosol] → cob(II)alamin [mitochondria]
   Genes: MMAA

2032. MAR08627
   N-acetyl-L-aspartate [mitochondria] → N-acetyl-L-aspartate [cytosol] Closed in the default model.

2033. Transport of N-Acetyl-L-Aspartate
   3 Na+ [cytosol] + N-acetyl-L-aspartate [cytosol] → 3 Na+ [extracellular] + N-acetyl-L-aspartate [extracellular]
   Evidence: PMID 15836629 Closed in the default model.

2034. MAR08680
   corticosterone [cytosol] → corticosterone [mitochondria] Closed in the default model.

2035. MAR08776
   hydroxypyruvate [cytosol] → hydroxypyruvate [mitochondria] Closed in the default model.

2036. MAR08848
   thiocyanate [mitochondria] → thiocyanate [cytosol] Closed in the default model.

2037. MAR06514
   thiocyanate [cytosol] ⇌ thiocyanate [extracellular]

2038. MAR09174
   itaconate [cytosol] → itaconate [mitochondria] Closed in the default model.

2039. MAR09194
   agmatine [cytosol] → agmatine [mitochondria] Closed in the default model.

2040. MAR09675
   glycolate [mitochondria] ⇌ glycolate [cytosol]

2041. MAR07705
   glycolate [cytosol] → glycolate [peroxisome] Closed in the default model.

2042. Diffusion of Glycolate
   glycolate [cytosol] ⇌ glycolate [extracellular]

2043. MAR09676
   indoleacetate [mitochondria] → indoleacetate [cytosol] Closed in the default model.

2044. Transport of Indole-3-Acetate
   indoleacetate [cytosol] ⇌ indoleacetate [extracellular]

2045. MAR09677
   L-1-pyrroline-3-hydroxy-5-carboxylate [mitochondria] → L-1-pyrroline-3-hydroxy-5-carboxylate [cytosol] Closed in the default model.

2046. MAR01135
   20-COOH-LTB4 [cytosol] ⇌ 20-COOH-LTB4 [peroxisome]

2047. MAR01144
   5-oxo-6-trans-LTB4 [cytosol] ⇌ 5-oxo-6-trans-LTB4 [peroxisome]

2048. MAR01172
   3-oxo-10(R)-hydroxy-octadeca-(6E,8E,12Z)-trienoate [cytosol] ⇌ 3-oxo-10(R)-hydroxy-octadeca-(6E,8E,12Z)-trienoate [peroxisome]

2049. MAR01188
   5-oxo-(6E)-12-epi-LTB4 [cytosol] ⇌ 5-oxo-(6E)-12-epi-LTB4 [peroxisome]

2050. MAR01214
   3-oxo-10(S)-hydroxy-octadeca-(6E,8E,12Z)-trienoate [cytosol] ⇌ 3-oxo-10(S)-hydroxy-octadeca-(6E,8E,12Z)-trienoate [peroxisome]

2051. MAR01242
   20-COOH-10,11-dihydro-LTB4 [cytosol] → 20-COOH-10,11-dihydro-LTB4 [peroxisome] Closed in the default model.

2052. MAR01268
   10,11-dihydro-LTB4-CoA [cytosol] → 10,11-dihydro-LTB4-CoA [peroxisome]

2053. MAR01283
   10,11-dihydro-12-epi-LTB4 [cytosol] → 10,11-dihydro-12-epi-LTB4 [peroxisome] Closed in the default model.

2054. MAR01443
   (R)-mevalonate [cytosol] ⇌ (R)-mevalonate [peroxisome]
   Genes: SLC16A1
   Evidence: PMID 17180682

2055. MAR02067
   estrone-2,3-quinone [cytosol] → estrone-2,3-quinone [peroxisome] Closed in the default model.

2056. MAR02082
   estrone-3,4-quinone [cytosol] → estrone-3,4-quinone [peroxisome] Closed in the default model.

2057. MAR02093
   17beta-estradiol-3,4-quinone [cytosol] → 17beta-estradiol-3,4-quinone [peroxisome] Closed in the default model.

2058. MAR02104
   17beta-estradiol-2,3-quinone [cytosol] → 17beta-estradiol-2,3-quinone [peroxisome] Closed in the default model.

2059. MAR02407
   (6Z,9Z,12Z,15Z,18Z)-tetracosapentaenoyl-CoA [cytosol] ⇌ (6Z,9Z,12Z,15Z,18Z)-tetracosapentaenoyl-CoA [peroxisome]
   Genes: ABCD1

2060. MAR02509
   (6Z,9Z,12Z,15Z,18Z,21Z)-tetracosahexaenoyl-CoA [cytosol] ⇌ (6Z,9Z,12Z,15Z,18Z,21Z)-tetracosahexaenoyl-CoA [peroxisome]
   Genes: ABCD1

2061. MAR02547
   5-oxo-EPE [cytosol] ⇌ 5-oxo-EPE [peroxisome]

2062. MAR03008
   ATP [cytosol] + H2O [cytosol] + propanoyl-CoA [cytosol] → ADP [cytosol] + H+ [cytosol] + Pi [cytosol] + propanoyl-CoA [peroxisome]
   Genes: IDH3G or PDZD4 or ABCD1 or SLC6A8 or PNCK or DUSP9 or SSR4 or SRPK3 or BCAP31 or PLXNB3 or L1CAM
   Evidence: PMID 18619829 Closed in the default model.

2063. MAR05362
   propanoyl-CoA [cytosol] ⇌ propanoyl-CoA [peroxisome]

2064. MAR03017
   (13Z)-eicosenoyl-CoA [cytosol] + ATP [cytosol] + H2O [cytosol] → (13Z)-eicosenoyl-CoA [peroxisome] + ADP [cytosol] + H+ [cytosol] + Pi [cytosol]
   Genes: IDH3G or PDZD4 or ABCD1 or SLC6A8 or PNCK or DUSP9 or SSR4 or SRPK3 or BCAP31 or PLXNB3 or L1CAM
   Evidence: PMID 18619829

2065. MAR03018
   tricosanoyl-CoA [cytosol] → tricosanoyl-CoA [peroxisome]
   Genes: ABCD1 Closed in the default model.

2066. MAR03020
   (15Z)-tetracosenoyl-CoA [cytosol] → (15Z)-tetracosenoyl-CoA [peroxisome]
   Genes: ABCD1

2067. MAR03021
   12,15,18,21-tetracosatetraenoyl-CoA [cytosol] → 12,15,18,21-tetracosatetraenoyl-CoA [peroxisome]
   Genes: ABCD1 Closed in the default model.

2068. MAR03022
   hexacosanoyl-CoA [cytosol] ⇌ hexacosanoyl-CoA [peroxisome]
   Genes: ABCD1
   Evidence: PMID 18757502

2069. MAR03023
   hexacosenoyl-CoA [cytosol] → hexacosenoyl-CoA [peroxisome]
   Genes: ABCD1

2070. MAR03024
   (9Z,12Z,15Z,18Z,21Z)-tetracosapentaenoyl-CoA [cytosol] ⇌ (9Z,12Z,15Z,18Z,21Z)-tetracosapentaenoyl-CoA [peroxisome]
   Genes: ABCD1

2071. MAR03025
   (9Z,12Z,15Z,18Z)-tetracosatetraenoyl-CoA [cytosol] ⇌ (9Z,12Z,15Z,18Z)-tetracosatetraenoyl-CoA [peroxisome]
   Genes: ABCD1

2072. MAR03473
   AMP [peroxisome] + ATP [cytosol] → AMP [cytosol] + ATP [peroxisome]
   Genes: SLC25A17
   Evidence: PMID 16756494, 9874197, 12445829, 14598172, 18406340, 9759482

2073. MAR03947
   H2O2 [cytosol] ⇌ H2O2 [peroxisome]

2074. MAR03948
   isopentenyl-pPP [cytosol] ⇌ isopentenyl-pPP [peroxisome]

2075. MAR04469
   hydroxypyruvate [cytosol] → hydroxypyruvate [peroxisome] Closed in the default model.

2076. MAR04890
   H2O [cytosol] → H2O [peroxisome]
   Evidence: PMID 3888072, 4684694 Closed in the default model.

2077. MAR04900
   O2 [cytosol] ⇌ O2 [peroxisome]

2078. MAR04908
   ADP [cytosol] + ATP [peroxisome] ⇌ ADP [peroxisome] + ATP [cytosol]
   Genes: NME1-NME2 or NME3 or NME4 or NME5 or NME7 or AK9 or NME6 or NME1 or NME2
   Evidence: PMID 1459, 18406340, 8132483, 14598172

2079. MAR04915
   CoA [cytosol] → CoA [peroxisome]
   Evidence: PMID 14598172 Closed in the default model.

2080. MAR04924
   CO2 [cytosol] ⇌ CO2 [peroxisome]
   Evidence: PMID 3888072, 911815

2081. MAR04945
   formyl-CoA [cytosol] ⇌ formyl-CoA [peroxisome]
   Evidence: PMID 11300510, 16171773, 18288723, 3768436, 911815

2082. MAR05344
   H+ [cytosol] + Pi [cytosol] → H+ [peroxisome] + Pi [peroxisome]
   Evidence: PMID 8691743 Closed in the default model.

2083. MAR05346
   PPi [cytosol] ⇌ PPi [peroxisome]
   Evidence: PMID 3031070, 6253473

2084. MAR05453
   Na+ [cytosol] → Na+ [peroxisome] Closed in the default model.

2085. MAR07590
   acylglycerone-phosphate [cytosol] ⇌ acylglycerone-phosphate [peroxisome]

2086. MAR07596
   alkyl-glycerone-3-phosphate [cytosol] ⇌ alkyl-glycerone-3-phosphate [peroxisome]

2087. MAR07707
   glyoxalate [cytosol] → glyoxalate [peroxisome] Closed in the default model.

2088. MAR07771
   NAD+ [peroxisome] → NAD+ [cytosol] Closed in the default model.

2089. MAR07775
   NADH [cytosol] → NADH [peroxisome] Closed in the default model.

2090. MAR07777
   NADP+ [peroxisome] → NADP+ [cytosol]

2091. MAR07779
   NADPH [cytosol] → NADPH [peroxisome]

2092. MAR07782
   ADP [cytosol] → ADP [peroxisome] Closed in the default model.

2093. MAR07783
   AMP [cytosol] → AMP [peroxisome] Closed in the default model.

2094. MAR07785
   ATP [cytosol] → ATP [peroxisome] Closed in the default model.

2095. MAR07788
   FADH2 [cytosol] → FADH2 [peroxisome] Closed in the default model.

2096. MAR07790
   FAD [cytosol] → FAD [peroxisome] Closed in the default model.

2097. MAR08020
   1-piperideine-6-carboxylate [cytosol] ⇌ 1-piperideine-6-carboxylate [peroxisome]

2098. MAR08359
   acetaldehyde [cytosol] ⇌ acetaldehyde [peroxisome]

2099. MAR08414
   O2- [cytosol] ⇌ O2- [peroxisome]

2100. MAR08754
   hypoxanthine [cytosol] → hypoxanthine [peroxisome] Closed in the default model.

2101. MAR08756
   ethanol [cytosol] ⇌ ethanol [peroxisome]

2102. MAR08860
   urate [peroxisome] → urate [cytosol] Closed in the default model.

2103. MAR08926
   NH3 [cytosol] ⇌ NH3 [peroxisome]

2104. MAR09181
   D-arginine [cytosol] ⇌ D-arginine [peroxisome]

2105. MAR09680
   OAA [peroxisome] ⇌ OAA [cytosol]

2106. Transport of Oxaloacetate, Proton Symport
   H+ [cytosol] + OAA [cytosol] → H+ [extracellular] + OAA [extracellular]
   Evidence: PMID 10722937 Closed in the default model.

2107. MAR01090
   acetyl-CoA [cytosol] ⇌ acetyl-CoA [nucleus]

2108. MAR01095
   H+ [cytosol] ⇌ H+ [nucleus]

2109. MAR04274
   deamido-NAD [cytosol] → deamido-NAD [nucleus] Closed in the default model.

2110. MAR04277
   NH3 [cytosol] ⇌ NH3 [nucleus]

2111. MAR04535
   CMP-N-acetylneuraminate [cytosol] ⇌ CMP-N-acetylneuraminate [nucleus]
   Genes: SLC35A1

2112. MAR04893
   H2O [cytosol] ⇌ H2O [nucleus]

2113. MAR04904
   O2 [cytosol] ⇌ O2 [nucleus]

2114. MAR04916
   CoA [cytosol] ⇌ CoA [nucleus]
   Evidence: PMID 14598172

2115. MAR05422
   PPi [cytosol] ⇌ PPi [nucleus]

2116. MAR05423
   CTP [cytosol] ⇌ CTP [nucleus]

2117. MAR06617
   thioredoxin [cytosol] ⇌ thioredoxin [nucleus]

2118. MAR06619
   oxidized thioredoxin [cytosol] ⇌ oxidized thioredoxin [nucleus]

2119. MAR07653
   5-pp-inspP5 [cytosol] → 5-pp-inspP5 [nucleus] Closed in the default model.

2120. MAR07664
   biocytin [cytosol] → biocytin [nucleus] Closed in the default model.

2121. MAR07712
   AMP [cytosol] ⇌ AMP [nucleus]

2122. MAR07763
   H2O2 [cytosol] ⇌ H2O2 [nucleus]

2123. MAR07764
   Pi [cytosol] ⇌ Pi [nucleus]

2124. MAR07765
   SAM [cytosol] ⇌ SAM [nucleus]

2125. MAR07767
   SAH [cytosol] ⇌ SAH [nucleus]

2126. MAR07773
   NAD+ [cytosol] ⇌ NAD+ [nucleus]

2127. MAR07786
   ATP [cytosol] ⇌ ATP [nucleus]

2128. MAR07792
   GTP [cytosol] ⇌ GTP [nucleus]

2129. MAR07795
   ITP [cytosol] → ITP [nucleus] Closed in the default model.

2130. MAR07796
   UTP [cytosol] ⇌ UTP [nucleus]
   Genes: (NUP160 and NUP133 and NUP37 and NUP98 and NUP107 and NUP43 and NUP85) or NUP50 or NUP188 or NUP93 or NUP88 or NUP155 or NUP153 or NUP214 or NUP210 or NUP42 or NUP54 or NUP58 or NUP210L or RANBP2 or NUP205 or NUP35 or NUP62CL or NUP62 or LENG9

2131. MAR07855
   dITP [cytosol] → dITP [nucleus] Closed in the default model.

2132. MAR07857
   dTTP [cytosol] → dTTP [nucleus] Closed in the default model.

2133. MAR07860
   dCTP [cytosol] ⇌ dCTP [nucleus]

2134. MAR07877
   dIDP [cytosol] → dIDP [nucleus] Closed in the default model.

2135. MAR08028
   [protein]-N6,N6,N6-trimethyl-L-lysine [nucleus] → [protein]-N6,N6,N6-trimethyl-L-lysine [endoplasmic reticulum]

2136. MAR08082
   cGMP [cytosol] → cGMP [nucleus] Closed in the default model.

2137. MAR08412
   O2- [cytosol] ⇌ O2- [nucleus]

2138. MAR08639
   DNA [cytosol] ⇌ DNA [nucleus]
   Genes: NUP160 and TPR and NDC1 and NUP133 and NUP37 and SEH1L and NUP50 and AAAS and NUP188 and RAE1 and NUP93 and NUP88 and NUP98 and NUP107 and NUP155 and GLE1 and NUP43 and NUP153 and NUP85 and NUP214 and NUP210 and NUP42 and NUP54 and NUP58 and RANBP2 and AHCTF1 and NUP205 and SEC13 and DDX19B and NUP35 and POM121 and NUP62

2139. MAR08789
   nicotinamide D-ribonucleotide [cytosol] ⇌ nicotinamide D-ribonucleotide [nucleus]

2140. MAR08837
   phosphatidylinositol-4,5-bisphosphate [cytosol] ⇌ phosphatidylinositol-4,5-bisphosphate [nucleus]

2141. MAR08838
   1-phosphatidyl-1D-myo-inositol-4-phosphate [cytosol] → 1-phosphatidyl-1D-myo-inositol-4-phosphate [nucleus] Closed in the default model.

2142. MAR08839
   1D-myo-inositol-1,3,4,5,6-pentakisphosphate [cytosol] ⇌ 1D-myo-inositol-1,3,4,5,6-pentakisphosphate [nucleus]

2143. MAR08840
   1D-myo-inositol-1,3,4,6-tetrakisphosphate [cytosol] ⇌ 1D-myo-inositol-1,3,4,6-tetrakisphosphate [nucleus]

2144. MAR08841
   1D-myo-inositol-1,4-bisphosphate [cytosol] → 1D-myo-inositol-1,4-bisphosphate [nucleus] Closed in the default model.

2145. MAR08842
   inositol-1-phosphate [cytosol] → inositol-1-phosphate [nucleus] Closed in the default model.

2146. MAR08843
   myo-inositol-hexakisphosphate [cytosol] → myo-inositol-hexakisphosphate [nucleus] Closed in the default model.

2147. MAR08844
   1D-myo-inositol-bisdiphosphate-tetrakisphosphate [cytosol] → 1D-myo-inositol-bisdiphosphate-tetrakisphosphate [nucleus] Closed in the default model.

2148. MAR08845
   triphosphate [cytosol] ⇌ triphosphate [nucleus]

2149. MAR08909
   IDP [cytosol] → IDP [nucleus] Closed in the default model.

2150. MAR09673
   tetrahydrobiopterin [nucleus] ⇌ tetrahydrobiopterin [cytosol]

2151. Transport of 5,6,7,8-Tetrahydrobiopterin
   tetrahydrobiopterin [cytosol] ⇌ tetrahydrobiopterin [extracellular]
   Evidence: PMID 24870542

2152. MAR09674
   1,2-diacylglycerol-LD-TAG pool [nucleus] → 1,2-diacylglycerol-LD-TAG pool [cytosol]

2153. Diacylglycerol Transport, EC 2.7.1.107
   1,2-diacylglycerol-LD-TAG pool [extracellular] ⇌ 1,2-diacylglycerol-LD-TAG pool [cytosol]

2154. MAR00769
   glucosylceramide pool [cytosol] → glucosylceramide pool [lysosome] Closed in the default model.

2155. MAR00791
   D-galactosyl-N-acylsphingosine [cytosol] → D-galactosyl-N-acylsphingosine [lysosome] Closed in the default model.

2156. MAR00796
   SM pool [cytosol] ⇌ SM pool [lysosome]

2157. MAR05249
   SM pool [lysosome] → SM pool [endoplasmic reticulum] Closed in the default model.

2158. MAR00798
   sphingosine [cytosol] ⇌ sphingosine [lysosome]

2159. MAR00802
   globotriaosylceramide [cytosol] ⇌ globotriaosylceramide [lysosome]

2160. MAR00831
   GM1 [cytosol] → GM1 [lysosome] Closed in the default model.

2161. MAR00913
   psychosine [cytosol] → psychosine [lysosome] Closed in the default model.

2162. MAR00929
   PAPS [cytosol] → PAPS [lysosome] Closed in the default model.

2163. MAR02087
   4-hydroxy-17beta-estradiol [cytosol] → 4-hydroxy-17beta-estradiol [lysosome] Closed in the default model.

2164. MAR02090
   17beta-estradiol-3,4-semiquinone [cytosol] → 17beta-estradiol-3,4-semiquinone [lysosome] Closed in the default model.

2165. MAR02101
   17beta-estradiol-2,3-semiquinone [cytosol] → 17beta-estradiol-2,3-semiquinone [lysosome] Closed in the default model.

2166. MAR03987
   chitobiose [extracellular] → chitobiose [lysosome]
   Evidence: PMID 17267599

2167. MAR04887
   H2O [cytosol] → H2O [lysosome]
   Evidence: PMID 3888072, 4684694

2168. MAR04907
   ADP [lysosome] + ATP [cytosol] → ADP [cytosol] + ATP [lysosome]
   Genes: NME1-NME2 or NME3 or NME4 or NME5 or NME7 or AK9 or NME6 or NME1 or NME2
   Evidence: PMID 1459, 18406340, 8132483, 14598172

2169. MAR04962
   N-acetylglucosamine [lysosome] → N-acetylglucosamine [cytosol]
   Evidence: PMID 3988731, 6706970, 7050120

2170. MAR04960
   N-acetylglucosamine [cytosol] → N-acetylglucosamine [endoplasmic reticulum]
   Evidence: PMID 3988731, 6706970, 7050120 Closed in the default model.

2171. MAR05047
   Pi [lysosome] → Pi [cytosol]
   Genes: SLC25A19
   Evidence: PMID 8691743

2172. MAR05048
   arginine [lysosome] → arginine [cytosol]
   Genes: SLC36A1
   Evidence: PMID 17466261, 7718542, 10049700, 10072483, 10391915, 10574970, 11004451, 11311135, 11389679, 11557028, 11564694, 11742812, 11827462, 12117417, 12824232, 14574404, 14770310, 7690540, 9751058, 9759917, 12883891, 16288981, 1904693, 4424190, 6432599, 9868191, 15465786, 16082501

2173. MAR05049
   asparagine [lysosome] → asparagine [cytosol]
   Genes: SLC36A1
   Evidence: PMID 11452978

2174. MAR05050
   aspartate [lysosome] → aspartate [cytosol]
   Genes: SLC36A1

2175. MAR05051
   cysteine [lysosome] → cysteine [cytosol]
   Genes: SLC36A1
   Evidence: PMID 911815

2176. MAR05052
   glutamine [lysosome] → glutamine [cytosol]
   Genes: SLC36A1
   Evidence: PMID 11311135, 11742806, 15280038, 16785209, 9829974

2177. MAR05053
   glycine [lysosome] → glycine [cytosol]
   Genes: SLC36A1
   Evidence: PMID 16171773, 911815

2178. MAR05054
   histidine [lysosome] → histidine [cytosol]
   Genes: SLC36A1
   Evidence: PMID 14770310, 11004451, 15465786, 16082501, 17466261, 7718542, 10049700, 10072483, 10391915, 10574970, 11311135, 11389679, 11557028, 11564694, 11742812, 11827462, 12117417, 12824232, 14574404, 7690540, 9751058, 9759917, 12883891, 16288981, 1904693, 4424190, 6432599, 9868191

2179. MAR05055
   leucine [lysosome] → leucine [cytosol]
   Genes: SLC36A1
   Evidence: PMID 911815, 12930836, 16288981

2180. MAR05056
   lysine [lysosome] → lysine [cytosol]
   Genes: SLC36A1
   Evidence: PMID 17466261, 7718542, 10049700, 10072483, 10391915, 10574970, 11004451, 11311135, 11389679, 11557028, 11564694, 11742812, 11827462, 12117417, 12824232, 14574404, 14770310, 7690540, 9751058, 9759917, 12883891, 16288981, 1904693, 4424190, 6432599, 9868191, 15465786, 16082501

2181. MAR05057
   methionine [lysosome] → methionine [cytosol]
   Genes: SLC36A1
   Evidence: PMID 12930836, 16288981, 911815, 10049700, 10574970, 11389679, 11557028, 11564694, 12824232, 14574404

2182. MAR05058
   phenylalanine [lysosome] → phenylalanine [cytosol]
   Genes: SLC36A1
   Evidence: PMID 10049700, 10574970, 11389679, 11557028, 11564694, 12824232, 14574404

2183. MAR05059
   proline [lysosome] → proline [cytosol]
   Genes: SLC36A1
   Evidence: PMID 11004451, 911815

2184. MAR05060
   serine [lysosome] → serine [cytosol]
   Genes: SLC36A1
   Evidence: PMID 11004451, 911815

2185. MAR05061
   tryptophan [lysosome] → tryptophan [cytosol]
   Genes: SLC36A1

2186. MAR05062
   tyrosine [lysosome] → tyrosine [cytosol]
   Genes: OCA2 or SLC36A1
   Evidence: PMID 12930836, 16288981, 911815, 10049700, 10574970, 11389679, 11557028, 11564694, 12824232, 14574404

2187. MAR05063
   valine [lysosome] → valine [cytosol]
   Genes: SLC36A1

2188. MAR05064
   alanine [lysosome] → alanine [cytosol]
   Genes: SLC36A1
   Evidence: PMID 4684694, 911815

2189. MAR05065
   isoleucine [lysosome] → isoleucine [cytosol]
   Genes: SLC36A1
   Evidence: PMID 11004451, 11078698, 11311135, 11742806, 16785209, 911815

2190. MAR05066
   threonine [lysosome] → threonine [cytosol]
   Genes: SLC36A1
   Evidence: PMID 911815

2191. MAR05067
   glutamate [lysosome] → glutamate [cytosol]
   Genes: SLC36A1

2192. MAR05226
   GM2A [cytosol] → GM2A [lysosome] Closed in the default model.

2193. MAR05228
   apocytochrome-C [cytosol] → apocytochrome-C [lysosome] Closed in the default model.

2194. MAR05230
   LPL [cytosol] → LPL [lysosome] Closed in the default model.

2195. MAR07199
   [protein]-L-serine [cytosol] → [protein]-L-serine [lysosome] Closed in the default model.

2196. MAR07198
   [protein]-L-serine [lysosome] ⇌ [protein]-L-serine [endoplasmic reticulum]

2197. MAR07432
   [protein]-L-serine [Golgi apparatus] ⇌ [protein]-L-serine [lysosome]

2198. MAR07252
   D-xylose [lysosome] → D-xylose [cytosol]

2199. MAR08867
   D-xylose [cytosol] ⇌ D-xylose [extracellular]
   Genes: SLC2A3

2200. MAR07283
   [protein]-L-asparagine [cytosol] → [protein]-L-asparagine [lysosome] Closed in the default model.

2201. MAR07284
   [protein]-L-asparagine [lysosome] ⇌ [protein]-L-asparagine [endoplasmic reticulum]

2202. MAR07430
   mannose [lysosome] → mannose [cytosol]

2203. MAR04973
   mannose [cytosol] ⇌ mannose [extracellular]
   Genes: SLC2A3 or SLC2A1 or SLC2A2
   Evidence: PMID 12750891

2204. MAR04975
   mannose [extracellular] + Na+ [extracellular] → mannose [cytosol] + Na+ [cytosol]
   Genes: SLC5A9 Closed in the default model.

2205. MAR07470
   UDP-N-acetyl-D-galactosamine [cytosol] ⇌ UDP-N-acetyl-D-galactosamine [lysosome]

2206. MAR07711
   AMP [cytosol] → AMP [lysosome] Closed in the default model.

2207. MAR07720
   CMP [cytosol] → CMP [lysosome] Closed in the default model.

2208. MAR07724
   dTMP [cytosol] → dTMP [lysosome] Closed in the default model.

2209. MAR07730
   CoA [cytosol] ⇌ CoA [lysosome]

2210. MAR07732
   dephospho-CoA [cytosol] ⇌ dephospho-CoA [lysosome]

2211. MAR07762
   H2O2 [cytosol] → H2O2 [lysosome] Closed in the default model.

2212. MAR07799
   ATP [cytosol] + 3 H+ [cytosol] + H2O [cytosol] → ADP [cytosol] + 4 H+ [lysosome] + Pi [cytosol]
   Genes: ATP6V0A1 or ATP6V1H or ATP6AP1 or ATP6V0A4 or TCIRG1 or ATP6V0B or ATP6V0D2 or ATP6V0D1 or ATP6V0A2 or ATP6V0C Closed in the default model.

2213. MAR07907
   de-Fuc form of PA6 [extracellular] → de-Fuc form of PA6 [lysosome]

2214. MAR07927
   10-formyl-THF [cytosol] ⇌ 10-formyl-THF [lysosome]

2215. MAR08118
   pentaglutamyl-folate(DHF) [cytosol] → pentaglutamyl-folate(DHF) [lysosome] Closed in the default model.

2216. MAR08131
   dihydrofolate [cytosol] ⇌ dihydrofolate [lysosome]

2217. MAR08196
   beta-GalNAc-globoside [cytosol] → beta-GalNAc-globoside [lysosome] Closed in the default model.

2218. MAR08200
   alpha-GalNAc-globoside [cytosol] ⇌ alpha-GalNAc-globoside [lysosome]

2219. MAR08203
   globoside [cytosol] → globoside [lysosome] Closed in the default model.

2220. MAR08208
   sulfatide galactocerebroside [cytosol] → sulfatide galactocerebroside [lysosome] Closed in the default model.

2221. MAR08216
   digalactosylceramide [cytosol] → digalactosylceramide [lysosome] Closed in the default model.

2222. MAR08370
   N-acetylgalactosamine [lysosome] → N-acetylgalactosamine [cytosol]

2223. MAR08193
   N-acetylgalactosamine [cytosol] → N-acetylgalactosamine [Golgi apparatus] Closed in the default model.

2224. N-Acetylgalactosamine Export
   N-acetylgalactosamine [cytosol] → N-acetylgalactosamine [extracellular]
   Evidence: PMID 25901891 Closed in the default model.

2225. MAR08588
   maltose [cytosol] → maltose [lysosome] Closed in the default model.

2226. MAR08590
   maltotriose [cytosol] → maltotriose [lysosome] Closed in the default model.

2227. MAR08753
   methanol [cytosol] → methanol [lysosome] Closed in the default model.

2228. MAR08765
   galactose [lysosome] → galactose [cytosol]

2229. MAR04858
   galactose [cytosol] → galactose [extracellular]
   Genes: SLC2A3 or SLC2A1 or SLC2A8 or SLC2A2 or SLC2A10
   Evidence: PMID 11780753, 11882499, 12750891, 16669350, 1701966, 3399500 Closed in the default model.

2230. MAR08876
   galactose [extracellular] + Na+ [extracellular] → galactose [cytosol] + Na+ [cytosol]
   Genes: SLC5A9 Closed in the default model.

2231. MAR08877
   galactose [extracellular] + 2 Na+ [extracellular] → galactose [cytosol] + 2 Na+ [cytosol]
   Genes: SLC5A1 Closed in the default model.

2232. Transport of D-Galactose from Extracellular Space to Cytosol of Mucosal Cells in Small Intestine
   ATP [cytosol] + galactose [extracellular] + H2O [cytosol] + 2 Na+ [extracellular] → ADP [cytosol] + galactose [cytosol] + H+ [cytosol] + 2 Na+ [cytosol] + Pi [cytosol]
   Genes: SLC5A1
   Evidence: PMID 20522896, 14642859 Closed in the default model.

2233. D-Galactose Transport via Proton Symport, EC 2.4.1.92
   galactose [extracellular] + 2 H+ [extracellular] → galactose [cytosol] + 2 H+ [cytosol]
   Genes: SLC5A1
   Evidence: PMID 11024018, 11034615, 12748858, 2490366, 8063771 Closed in the default model.

2234. MAR08858
   UDP [cytosol] ⇌ UDP [lysosome]

2235. MAR08875
   6-deoxy-L-galactose [lysosome] → 6-deoxy-L-galactose [cytosol]

2236. MAR08885
   glucose [lysosome] → glucose [cytosol]

2237. MAR05029
   glucose [cytosol] → glucose [extracellular]
   Genes: SLC2A3 or SLC2A9 or SLC2A1 or SLC2A11 or SLC2A8 or SLC5A2 or SLC2A5 or SLC2A12 or SLC2A6 or SLC2A2 or SLC2A14 or SLC2A4 or SLC2A7 or SLC2A10
   Evidence: PMID 11780753, 11780754, 11882499, 16314530, 16669350, 9770484 Closed in the default model.

2238. MAR05450
   glucose [extracellular] + Na+ [extracellular] → glucose [cytosol] + Na+ [cytosol]
   Genes: SLC5A9 or SLC5A2 or SLC5A12 or SLC5A10 or SLC5A11
   Evidence: PMID 12748858 Closed in the default model.

2239. MAR07675
   glucose [cytosol] ⇌ glucose [Golgi apparatus]
   Genes: SLC2A1

2240. MAR05027
   glucose [cytosol] ⇌ glucose [endoplasmic reticulum]
   Genes: SLC2A1
   Evidence: PMID 11780753, 11780754, 11882499, 16314530, 16669350, 9770484

2241. Glucose Transport via Membrane Vesicle, EC 3.2.1.31
   glucose [endoplasmic reticulum] → glucose [extracellular]
   Evidence: PMID 11882499 Closed in the default model.

2242. MAR08884
   glucose [extracellular] + 2 Na+ [extracellular] → glucose [cytosol] + 2 Na+ [cytosol]
   Genes: SLC5A1 Closed in the default model.

2243. Transport of D-Glucose  via Proton Symport, EC 3.2.1.50
   glucose [extracellular] + 2 H+ [extracellular] ⇌ glucose [cytosol] + 2 H+ [cytosol]
   Genes: SLC5A1
   Evidence: PMID 11024018, 11034615, 12748858, 2490366, 8063771

2244. Transport of D-Glucose from Extracellular Space to Cytosol of Mucosal Cells in Small Intestine
   ATP [cytosol] + glucose [extracellular] + H2O [cytosol] + 2 Na+ [extracellular] → ADP [cytosol] + glucose [cytosol] + H+ [cytosol] + 2 Na+ [cytosol] + Pi [cytosol]
   Genes: SLC5A1
   Evidence: PMID 20522896, 14642859 Closed in the default model.

2245. MAR08908
   H+ [cytosol] + L-iduronic acid [cytosol] ⇌ H+ [lysosome] + L-iduronic acid [lysosome]
   Genes: SLC17A5

2246. MAR09672
   fatty acid pool [lysosome] → fatty acid pool [cytosol]

2247. MAR08720
   fatty acid pool [cytosol] → fatty acid pool [extracellular] Closed in the default model.

2248. fatty acid pool transport (Cytosol to Peroxisome)
   fatty acid pool [cytosol] ⇌ fatty acid pool [peroxisome]

2249. MAR00612
   CDP-diacylglycerol-LD-PI pool [lysosome] → CDP-diacylglycerol-LD-PI pool [endoplasmic reticulum]

2250. MAR04961
   N-acetylglucosamine [lysosome] → N-acetylglucosamine [endoplasmic reticulum]
   Evidence: PMID 3988731, 6706970, 7050120 Closed in the default model.

2251. MAR05250
   PI pool [lysosome] → PI pool [endoplasmic reticulum] Closed in the default model.

2252. MAR00467
   PI pool [cytosol] ⇌ PI pool [endoplasmic reticulum]

2253. MAR05251
   PC-LD pool [lysosome] → PC-LD pool [endoplasmic reticulum]

2254. MAR00461
   PC-LD pool [cytosol] ⇌ PC-LD pool [endoplasmic reticulum]
   Genes: PCTP

2255. MAR05252
   PE-LD pool [lysosome] → PE-LD pool [endoplasmic reticulum]

2256. Transport of Lysophosphatidylethanolamine
   2 PE-LD pool [cytosol] ⇌ 2 PE-LD pool [endoplasmic reticulum]
   Genes: FABP1
   Evidence: PMID 9555061, 18511927, 9054409, 9082452, 19019918

2257. MAR05253
   PS-LD pool [lysosome] → PS-LD pool [endoplasmic reticulum] Closed in the default model.

2258. MAR05255
   2-lysolecithin pool [lysosome] → 2-lysolecithin pool [endoplasmic reticulum]

2259. MAR00462
   2-lysolecithin pool [cytosol] ⇌ 2-lysolecithin pool [endoplasmic reticulum]

2260. MAR09738
   (10Z)-heptadecenoic acid [lysosome] → (10Z)-heptadecenoic acid [cytosol] Closed in the default model.

2261. MAR09739
   (11Z,14Z)-eicosadienoic acid [lysosome] → (11Z,14Z)-eicosadienoic acid [cytosol] Closed in the default model.

2262. MAR09740
   (11Z,14Z,17Z)-eicosatrienoic acid [lysosome] → (11Z,14Z,17Z)-eicosatrienoic acid [cytosol] Closed in the default model.

2263. MAR09741
   (13Z)-eicosenoic acid [lysosome] → (13Z)-eicosenoic acid [cytosol] Closed in the default model.

2264. MAR09742
   (13Z)-octadecenoic acid [lysosome] → (13Z)-octadecenoic acid [cytosol] Closed in the default model.

2265. MAR09743
   (13Z,16Z)-docosadienoic acid [lysosome] → (13Z,16Z)-docosadienoic acid [cytosol] Closed in the default model.

2266. MAR09744
   (4Z,7Z,10Z,13Z,16Z)-DPA [lysosome] → (4Z,7Z,10Z,13Z,16Z)-DPA [cytosol] Closed in the default model.

2267. MAR09745
   (6Z,9Z)-octadecadienoic acid [lysosome] → (6Z,9Z)-octadecadienoic acid [cytosol] Closed in the default model.

2268. MAR09746
   (6Z,9Z,12Z,15Z,18Z)-TPA [lysosome] → (6Z,9Z,12Z,15Z,18Z)-TPA [cytosol] Closed in the default model.

2269. MAR09747
   (6Z,9Z,12Z,15Z,18Z,21Z)-THA [lysosome] → (6Z,9Z,12Z,15Z,18Z,21Z)-THA [cytosol] Closed in the default model.

2270. MAR09748
   (7Z)-octadecenoic acid [lysosome] → (7Z)-octadecenoic acid [cytosol] Closed in the default model.

2271. MAR09749
   (7Z)-tetradecenoic acid [lysosome] → (7Z)-tetradecenoic acid [cytosol] Closed in the default model.

2272. MAR09750
   (9E)-tetradecenoic acid [lysosome] → (9E)-tetradecenoic acid [cytosol] Closed in the default model.

2273. MAR09751
   (9Z,12Z,15Z,18Z)-TTA [lysosome] → (9Z,12Z,15Z,18Z)-TTA [cytosol] Closed in the default model.

2274. MAR09752
   (9Z,12Z,15Z,18Z,21Z)-TPA [lysosome] → (9Z,12Z,15Z,18Z,21Z)-TPA [cytosol] Closed in the default model.

2275. MAR09753
   10,13,16,19-docosatetraenoic acid [lysosome] → 10,13,16,19-docosatetraenoic acid [cytosol] Closed in the default model.

2276. MAR09754
   10,13,16-docosatriynoic acid [lysosome] → 10,13,16-docosatriynoic acid [cytosol] Closed in the default model.

2277. MAR09755
   12,15,18,21-tetracosatetraenoic acid [lysosome] → 12,15,18,21-tetracosatetraenoic acid [cytosol] Closed in the default model.

2278. MAR09756
   13,16,19-docosatrienoic acid [lysosome] → 13,16,19-docosatrienoic acid [cytosol] Closed in the default model.

2279. MAR09757
   7-palmitoleic acid [lysosome] → 7-palmitoleic acid [cytosol] Closed in the default model.

2280. MAR09758
   8,11-eicosadienoic acid [lysosome] → 8,11-eicosadienoic acid [cytosol] Closed in the default model.

2281. MAR09759
   9-eicosenoic acid [lysosome] → 9-eicosenoic acid [cytosol] Closed in the default model.

2282. MAR09760
   9-heptadecylenic acid [lysosome] → 9-heptadecylenic acid [cytosol] Closed in the default model.

2283. MAR09761
   adrenic acid [lysosome] → adrenic acid [cytosol] Closed in the default model.

2284. MAR09762
   arachidonate [lysosome] → arachidonate [cytosol] Closed in the default model.

2285. MAR09763
   behenic acid [lysosome] → behenic acid [cytosol] Closed in the default model.

2286. MAR09764
   cerotic acid [lysosome] → cerotic acid [cytosol] Closed in the default model.

2287. MAR09765
   cis-cetoleic acid [lysosome] → cis-cetoleic acid [cytosol] Closed in the default model.

2288. MAR09766
   cis-erucic acid [lysosome] → cis-erucic acid [cytosol] Closed in the default model.

2289. MAR09767
   cis-gondoic acid [lysosome] → cis-gondoic acid [cytosol] Closed in the default model.

2290. MAR09768
   cis-vaccenic acid [lysosome] → cis-vaccenic acid [cytosol] Closed in the default model.

2291. MAR09769
   DHA [lysosome] → DHA [cytosol] Closed in the default model.

2292. MAR09770
   dihomo-gamma-linolenate [lysosome] → dihomo-gamma-linolenate [cytosol] Closed in the default model.

2293. MAR09771
   DPA [lysosome] → DPA [cytosol] Closed in the default model.

2294. MAR09772
   eicosanoate [lysosome] → eicosanoate [cytosol] Closed in the default model.

2295. MAR09773
   elaidate [lysosome] → elaidate [cytosol] Closed in the default model.

2296. MAR09774
   EPA [lysosome] → EPA [cytosol] Closed in the default model.

2297. MAR09775
   gamma-linolenate [lysosome] → gamma-linolenate [cytosol] Closed in the default model.

2298. MAR09776
   henicosanoic acid [lysosome] → henicosanoic acid [cytosol] Closed in the default model.

2299. MAR09777
   lauric acid [lysosome] → lauric acid [cytosol] Closed in the default model.

2300. MAR09778
   lignocerate [lysosome] → lignocerate [cytosol] Closed in the default model.

2301. MAR09779
   linoleate [lysosome] → linoleate [cytosol] Closed in the default model.

2302. MAR09780
   linolenate [lysosome] → linolenate [cytosol] Closed in the default model.

2303. MAR09781
   margaric acid [lysosome] → margaric acid [cytosol] Closed in the default model.

2304. MAR09782
   mead acid [lysosome] → mead acid [cytosol] Closed in the default model.

2305. MAR09783
   myristic acid [lysosome] → myristic acid [cytosol] Closed in the default model.

2306. MAR09784
   nervonic acid [lysosome] → nervonic acid [cytosol] Closed in the default model.

2307. MAR00339
   ATP [cytosol] + H2O [cytosol] + nervonic acid [cytosol] → ADP [cytosol] + H+ [cytosol] + nervonic acid [extracellular] + Pi [cytosol]
   Genes: ABCA1 Closed in the default model.

2308. MAR00336
   nervonic acid [extracellular] → nervonic acid [cytosol]
   Genes: SLC27A6 or FABP3 or SLC27A1 or CD36 or SLC27A3 or FABP2 or FABP1 or FABP7 or FABP5 or SLC27A4 or FABP6 or FABP4 or FABP12 or FABP9 Closed in the default model.

2309. MAR08947, EC 6.2.1.-
   Na+ [extracellular] + nervonic acid [extracellular] → Na+ [cytosol] + nervonic acid [cytosol]
   Genes: SLC27A6 or SLC27A1 or SLC27A3 or SLC27A4

2310. Transport of 15-Tetracosenoate, Diffusion
   ATP [cytosol] + H2O [cytosol] + nervonic acid [extracellular] → ADP [cytosol] + H+ [cytosol] + nervonic acid [cytosol] + Pi [cytosol]
   Genes: SLC27A5 or SLC27A6 or SLC27A1 or SLC27A2 or SLC27A3 or SLC27A4
   Evidence: PMID 16868315, 17901542, 16357361, 17495600 Closed in the default model.

2311. MAR09785
   nonadecylic acid [lysosome] → nonadecylic acid [cytosol] Closed in the default model.

2312. MAR00281
   ATP [cytosol] + H2O [cytosol] + nonadecylic acid [cytosol] → ADP [cytosol] + H+ [cytosol] + nonadecylic acid [extracellular] + Pi [cytosol]
   Genes: ABCA1 Closed in the default model.

2313. MAR00278
   nonadecylic acid [extracellular] → nonadecylic acid [cytosol]
   Genes: SLC27A6 or FABP3 or SLC27A1 or CD36 or SLC27A3 or FABP2 or FABP1 or FABP7 or FABP5 or SLC27A4 or FABP6 or FABP4 or FABP12 or FABP9

2314. MAR09786
   oleate [lysosome] → oleate [cytosol] Closed in the default model.

2315. MAR00265
   ATP [cytosol] + H2O [cytosol] + oleate [cytosol] → ADP [cytosol] + H+ [cytosol] + oleate [extracellular] + Pi [cytosol]
   Genes: ABCA1
   Evidence: PMID 16858612

2316. MAR00262
   oleate [extracellular] → oleate [cytosol]
   Genes: SLC27A6 or FABP3 or SLC27A1 or CD36 or SLC27A3 or FABP2 or FABP1 or FABP7 or FABP5 or SLC27A4 or FABP6 or FABP4 or FABP12 or FABP9
   Evidence: PMID 12883891, 12856180, 11023036, 1554704, 18021224, 4553030, 793184, 8725559, 8781017, 12739169 Closed in the default model.

2317. MAR08940, EC 6.2.1.-
   Na+ [extracellular] + oleate [extracellular] → Na+ [cytosol] + oleate [cytosol]
   Genes: SLC27A6 or SLC27A1 or SLC27A3 or SLC27A4 Closed in the default model.

2318. Uptake of Octadecenoate
   ATP [cytosol] + CoA [cytosol] + oleate [extracellular] → AMP [cytosol] + oleoyl-CoA [cytosol] + PPi [cytosol]
   Genes: SLC27A4
   Evidence: PMID 10518211, 20086080, 12856180, 26635907 Closed in the default model.

2319. Fatty Acid Intracellular Transport
   oleoyl-CoA [cytosol] ⇌ oleoyl-CoA [peroxisome]

2320. Postulated Transport Reaction, EC 2.3.1.86
   oleoyl-CoA [cytosol] → oleoyl-CoA [mitochondria] Closed in the default model.

2321. MAR09787
   omega-3-arachidonic acid [lysosome] → omega-3-arachidonic acid [cytosol] Closed in the default model.

2322. MAR00359
   ATP [cytosol] + H2O [cytosol] + omega-3-arachidonic acid [cytosol] → ADP [cytosol] + H+ [cytosol] + omega-3-arachidonic acid [extracellular] + Pi [cytosol]
   Genes: ABCA1 Closed in the default model.

2323. MAR00356
   omega-3-arachidonic acid [extracellular] → omega-3-arachidonic acid [cytosol]
   Genes: SLC27A6 or FABP3 or SLC27A1 or CD36 or SLC27A3 or FABP2 or FABP1 or FABP7 or FABP5 or SLC27A4 or FABP6 or FABP4 or FABP12 or FABP9

2324. MAR09788
   palmitate [lysosome] → palmitate [cytosol] Closed in the default model.

2325. MAR09789
   palmitolate [lysosome] → palmitolate [cytosol] Closed in the default model.

2326. MAR09790
   pentadecylic acid [lysosome] → pentadecylic acid [cytosol] Closed in the default model.

2327. MAR00215
   ATP [cytosol] + H2O [cytosol] + pentadecylic acid [cytosol] → ADP [cytosol] + H+ [cytosol] + pentadecylic acid [extracellular] + Pi [cytosol]
   Genes: ABCA1 Closed in the default model.

2328. MAR00212
   pentadecylic acid [extracellular] → pentadecylic acid [cytosol]
   Genes: SLC27A6 or FABP3 or SLC27A1 or CD36 or SLC27A3 or FABP2 or FABP1 or FABP7 or FABP5 or SLC27A4 or FABP6 or FABP4 or FABP12 or FABP9

2329. MAR09791
   physeteric acid [lysosome] → physeteric acid [cytosol] Closed in the default model.

2330. MAR00211
   ATP [cytosol] + H2O [cytosol] + physeteric acid [cytosol] → ADP [cytosol] + H+ [cytosol] + physeteric acid [extracellular] + Pi [cytosol]
   Genes: ABCA1

2331. MAR00208
   physeteric acid [extracellular] → physeteric acid [cytosol]
   Genes: SLC27A6 or FABP3 or SLC27A1 or CD36 or SLC27A3 or FABP2 or FABP1 or FABP7 or FABP5 or SLC27A4 or FABP6 or FABP4 or FABP12 or FABP9 Closed in the default model.

2332. MAR09792
   stearate [lysosome] → stearate [cytosol] Closed in the default model.

2333. MAR00253
   ATP [cytosol] + H2O [cytosol] + stearate [cytosol] → ADP [cytosol] + H+ [cytosol] + Pi [cytosol] + stearate [extracellular]
   Genes: ABCA1
   Evidence: PMID 16858612